SRR9219936.asm1 (Gibbons-Lab/2021_microbiome_course_data): Xylan Metabolism
Organism: an organism or community that the file does not name
4 reactions and 1 gene.
The model file names no subsystems; reactions are grouped by the subsystem or pathway that their identifiers have in BiGG, VMH, KEGG or MetaCyc, so a group may be only a fragment of its pathway.

- H2O + Xylan (4 backbone units, 1 glcur side chain) ⇌ D-Glucuronate + Xylotetraose in the cytosol. Alpha-glucuronidase, de-branching xylan, no gene assigned. MetaNetX MNXR100232.
- 3 H2O + Xylotetraose ⇌ 4 D-Xylose in the cytosol. Exo-xylosidase, encoded by k141_1033_35. MetaNetX MNXR105258.
- 2 H2O + Xylotriose ⇌ 3 D-Xylose in the cytosol. Exo-xylosidase, encoded by k141_1033_35. MetaNetX MNXR105259.
- H2O + Xylobiose ⇌ 2 D-Xylose in the cytosol. Exo-xylosidase, encoded by k141_1033_35. MetaNetX MNXR105260.